Lactobacillus coryniformis subsp. torquens DSM 20004 = KCTC 3535 (Tjmoutinho/Lactobacillus): Tyrosine metabolism
Organism: Loigolactobacillus coryniformis subsp. torquens DSM 20004 = KCTC 3535
3 reactions and 5 genes.
The model file names no subsystems; reactions are grouped by the subsystem or pathway that their identifiers have in BiGG, VMH, KEGG or MetaCyc, so a group may be only a fragment of its pathway.

1. S-Adenosyl-L-methionine:tyramine N-methyltransferase (rxn01717_c), EC 2.1.1.27
   S-Adenosyl-L-methionine + Tyramine ⇌ S-Adenosyl-homocysteine + H+ + N-Methyltyramine  (cytosol)
   Genes: 1423822_._7_._peg_._804

2. 4-Hydroxyphenylpyruvate:oxygen oxidoreductase (decarboxylating) (rxn00033_c), EC 1.2.3.13
   O2 + 2 p-hydroxyphenylpyruvate ⇌ 2 CO2 + 2 4-Hydroxyphenylacetate  (cytosol)
   Genes: 1423822_._7_._peg_._1330 or 1423822_._7_._peg_._2775 or 1423822_._7_._peg_._2849

3. 3,4-Dihydroxyphenylethyleneglycol:NAD+ oxidoreductase (rxn03333_c), EC 1.1.1.1
   NAD + 3,4-Dihydroxyphenylethyleneglycol ⇌ NADH + H+ + 3,4-Dihydroxymandelaldehyde  (cytosol)
   Genes: 1423822_._7_._peg_._286

Genes: 1423822_._7_._peg_._804, 1423822_._7_._peg_._1330, 1423822_._7_._peg_._2775, 1423822_._7_._peg_._2849, 1423822_._7_._peg_._286